Gordonibacter_pamelaeae_7_10_1_bT_DSM_19378 (opencobra/cobratoolbox): Purine catabolism
Organism: Gordonibacter pamelaeae
11 reactions and 5 genes.

- H+ + 5-amino-1-(5-phospho-D-ribosyl)imidazole-4-carboxylate => CO2 + 5-amino-1-(5-phospho-D-ribosyl)imidazole in the cytosol. 5aizc decarboxylase, encoded by 657308.3.peg.805.
- H+ + 5-Hydroxy-2-oxo-4-ureido-2,5-dihydro-1H-imidazole-5-carboxylate => CO2 + (R)-Allantoin in the cytosol. R06605 (unclear reaction, KEGG), no gene assigned.
- H+ + 5-Hydroxy-2-oxo-4-ureido-2,5-dihydro-1H-imidazole-5-carboxylate => CO2 + Allantoin in the cytosol. 2-oxo-4-hydroxy-4-carboxy-5-ureidoimidazoline decarboxylase, no gene assigned.
- H2O + 5-Hydroxyisourate <=> CO2 + Allantoin in the cytosol. RE3352, no gene assigned.
- H2O + IMP => phosphate + Inosine in the cytosol. 5'-nucleotidase (IMP) (EC 3.1.3.5, 3.1.3.99), encoded by 657308.3.peg.2242.
- phosphate + Inosine <=> Hypoxanthine + alpha-D-Ribose 1-phosphate in the cytosol. purine-nucleoside phosphorylase (Inosine) (EC 2.4.2.1, 2.4.2.15), encoded by 657308.3.peg.2280.
- phosphate + Deoxyinosine <=> 2-Deoxy-D-ribose 1-phosphate + Hypoxanthine in the cytosol. purine-nucleoside phosphorylase (Deoxyinosine) (EC 2.4.2.1, 2.4.2.4), encoded by 657308.3.peg.2280.
- phosphate + 2-deoxyadenosine <=> 2-Deoxy-D-ribose 1-phosphate + Adenine in the cytosol. purine-nucleoside phosphorylase (Deoxyadenosine) (EC 2.4.2.1), encoded by 657308.3.peg.2280.
- phosphate + Deoxyguanosine <=> 2-Deoxy-D-ribose 1-phosphate + Guanine in the cytosol. purine-nucleoside phosphorylase (Deoxyguanosine) (EC 2.4.2.1, 2.4.2.4), encoded by 657308.3.peg.2280.
- phosphate + Guanosine <=> Guanine + alpha-D-Ribose 1-phosphate in the cytosol. purine-nucleoside phosphorylase (Guanosine) (EC 2.4.2.1, 2.4.2.15), encoded by 657308.3.peg.2280.
- Diphosphate + Xanthosine 5'-phosphate <=> 5-Phospho-alpha-D-ribose 1-diphosphate + Xanthine in the cytosol. Xanthine phosphoribosyltransferase, reversible, encoded by 657308.3.peg.1105 or 657308.3.peg.2191.

Genes: 657308.3.peg.805, 657308.3.peg.2242, 657308.3.peg.2280, 657308.3.peg.1105, 657308.3.peg.2191